# Cardiolipin Biosynthesis CL(i-13:0/18:2(9Z,11Z)/i-13:0/18:2(9Z,11Z)) (SMP0055064, PW055972)

Organism: Homo sapiens
Category: Disease

## Reactions
1. NADH + Dihydroxyacetone phosphate + Hydrogen Ion => NAD + Glycerol 3-phosphate; catalysed by Glycerol-3-phosphate dehydrogenase [NAD(+)], cytoplasmic (GPD1)
2. Isotridecanoyl-CoA + Glycerol 3-phosphate => Coenzyme A + LPA(i-13:0/0:0); catalysed by Glycerol-3-phosphate acyltransferase 1, mitochondrial (GPAM)
3. LPA(i-13:0/0:0) + (9Z,11Z)-Octadecadienoyl-CoA => PA(i-13:0/18:2(9Z,11Z)) + Coenzyme A; catalysed by 1-acyl-sn-glycerol-3-phosphate acyltransferase epsilon (AGPAT5)
4. PA(i-13:0/18:2(9Z,11Z)) + Cytidine triphosphate => CDP-DG(i-13:0/18:2(9Z,11Z)) + Pyrophosphate; catalysed by Phosphatidate cytidylyltransferase 2 (CDS2); EC 2.7.7.41
5. CDP-DG(i-13:0/18:2(9Z,11Z)) + Glycerol 3-phosphate => Cytidine monophosphate + PGP(i-13:0/18:2(9Z,11Z)); catalysed by CDP-diacylglycerol--glycerol-3-phosphate 3-phosphatidyltransferase, mitochondrial (PGS1); EC 2.7.8.5
6. Water + PGP(i-13:0/18:2(9Z,11Z)) => PG(i-13:0/18:2(9Z,11Z)) + Phosphate; catalysed by Phosphatidylglycerophosphatase and protein-tyrosine phosphatase 1 (PTPMT1)
7. PG(i-13:0/18:2(9Z,11Z)) + CDP-DG(i-13:0/18:2(9Z,11Z)) => Cytidine monophosphate + CL(i-13:0/18:2(9Z,11Z)/i-13:0/18:2(9Z,11Z)); catalysed by Cardiolipin synthase (CRLS1)

## Linked pathways
Glycolysis via Dihydroxyacetone phosphate

## Proteins
Phosphatidate cytidylyltransferase 2 (CDS2, O95674); Cardiolipin synthase (CRLS1, Q9UJA2); CDP-diacylglycerol--glycerol-3-phosphate 3-phosphatidyltransferase, mitochondrial (PGS1, Q32NB8); Glycerol-3-phosphate acyltransferase 1, mitochondrial (GPAM, Q9HCL2); Glycerol-3-phosphate dehydrogenase [NAD(+)], cytoplasmic (GPD1, P21695); Phosphatidylglycerophosphatase and protein-tyrosine phosphatase 1 (PTPMT1, Q8WUK0); 1-acyl-sn-glycerol-3-phosphate acyltransferase epsilon (AGPAT5, Q9NUQ2)

## Metabolites
(9Z,11Z)-Octadecadienoyl-CoA; CDP-DG(i-13:0/18:2(9Z,11Z)); CL(i-13:0/18:2(9Z,11Z)/i-13:0/18:2(9Z,11Z)); Coenzyme A; Cytidine monophosphate; Cytidine triphosphate; Dihydroxyacetone phosphate; Glycerol 3-phosphate; Hydrogen Ion; Isotridecanoyl-CoA; LPA(i-13:0/0:0); NAD; NADH; PA(i-13:0/18:2(9Z,11Z)); PG(i-13:0/18:2(9Z,11Z)); PGP(i-13:0/18:2(9Z,11Z)); Phosphate; Pyrophosphate; Water

## Summary
Cardiolipin (CL) is an important component of the inner mitochondrial membrane where it constitutes about 20% of the total lipid composition. It is essential for the optimal function of numerous enzymes that are involved in mitochondrial energy metabolism. (Wikipedia) Cardiolipin biosynthesis occurs mainly in the mitochondria, but there also exists an alternative synthesis route for CDP-diacylglycerol that takes place in the endoplasmic reticulum. This second route may supplement this pathway. All membrane-localized enzymes are coloured dark green in the image. First, dihydroxyacetone phosphate (or glycerone phosphate) from glycolysis is used by the cytosolic enzyme glycerol-3-phosphate dehydrogenase [NAD(+)] to synthesize sn-glycerol 3-phosphate. Second, the mitochondrial outer membrane enzyme glycerol-3-phosphate acyltransferase esterifies an acyl-group to the sn-1 position of sn-glycerol 3-phosphate to form 1-acyl-sn-glycerol 3-phosphate (lysophosphatidic acid or LPA). Third, the enzyme 1-acyl-sn-glycerol-3-phosphate acyltransferase converts LPA into phosphatidic acid (PA or 1,2-diacyl-sn-glycerol 3-phosphate) by esterifying an acyl-group to the sn-2 position of the glycerol backbone. PA is then transferred to the inner mitochondrial membrane to continue cardiolipin synthesis. Fourth, magnesium-dependent phosphatidate cytidylyltransferase catalyzes the conversion of PA into CDP-diacylglycerol. Fifth, CDP-diacylglycerol--glycerol-3-phosphate 3-phosphatidyltransferase synthesizes phosphatidylglycerophosphate (PGP). Sixth, phosphatidylglycerophosphatase and protein-tyrosine phosphatase dephosphorylates PGP to form phosphatidylglycerol (PG). Last, cardiolipin synthase catalyzes the synthesis of cardiolipin by transferring a phosphatidyl group from a second CDP-diacylglycerol to PG. It requires a divalent metal cation cofactor. Newly synthesized cardiolipins undergo remodeling, a process carried out by the enzyme tafazzin. A mutated tafazzin gene disrupts this post-synthetic remodeling and causes Barth syndrome (BTHS), an X-linked human disease (PMID: 16973164). BTHS patients seem to lack acyl specificity and consequently, many potential cardiolipin species can exist (PMID: 16226238).

## References
PMID 16678169, PMID 21173190, PMID 22409430, PMID 18238778, PMID 16460752, PMID 24549054, PMID 7772607, PMID 14702039, PMID 17974005